One subsystem of Path2Models BMID000000141729, a genome-scale metabolic model of Lactobacillus sanfranciscensis (strain TMW 1.1304): 11 reactions and 5 genes.
The model assigns no subsystems; reactions are grouped by the KEGG pathway of their KEGG reaction, so a group may be only a fragment of its pathway. Arrows are two-way because the pipeline did not curate directions.

- H(+) + CoA + (3S)-3-hydroxy-3-methylglutaryl-CoA(5-) ⇌ acetoacetyl-CoA(4-) + H2O + acetyl-CoA(4-) in the intracellular. acetyl-CoA:acetoacetyl-CoA C-acetyltransferase (thioester-hydrolysing, carboxymethyl-forming) (EC 2.3.3.10, 4.1.3.5), encoded by LSA_08570. KEGG R01978.
- CoA + acetoacetyl-CoA(4-) ⇌ 2 acetyl-CoA(4-) in the intracellular. Acetyl-CoA:acetyl-CoA C-acetyltransferase (EC 2.3.1.16, 2.3.1.9), encoded by LSA_01210. KEGG R00238.
- CoA + pyruvate ⇌ acetyl-CoA(4-) + formate in the intracellular. Acetyl-CoA:formate C-acetyltransferase (EC 1.97.1.4, 2.3.1.54), no gene assigned. KEGG R00212.
- H(+) + CO(2) + reduced ferredoxin + acetyl-CoA(4-) ⇌ CoA + oxidized ferredoxin + pyruvate in the intracellular. pyruvate:ferredoxin 2-oxidoreductase (CoA-acetylating) (EC 1.2.7.-, 1.2.7.1), no gene assigned. KEGG R01196.
- 4-oxobutanoate + L-alanine zwitterion ⇌ 4-aminobutanoate + pyruvate in the intracellular. 4-aminobutyrate transaminase (pyruvate dependent) (EC 2.6.1.-, 2.6.1.96), encoded by LSA_01440. KEGG R10178.
- 4-oxobutanoate + L-glutamate ⇌ 4-aminobutanoate + 2-oxoglutarate in the intracellular. 4-aminobutanoate:2-oxoglutarate aminotransferase (EC 2.6.1.19), encoded by LSA_01440. KEGG R01648.
- H(+) + NADH(2-) + butanoyl-CoA ⇌ butanal + CoA + NAD(+) in the intracellular. butanal:NAD+ oxidoreductase (CoA-acylating) (EC 1.2.1.10, 1.2.1.57), encoded by LSA_02080. KEGG R01172.
- H(+) + butanal + NADPH ⇌ butan-1-ol + NADP(+) in the intracellular. R03545 (EC 1.1.1.-), no gene assigned. KEGG R03545.
- H(+) + butanoyl-CoA + NADPH ⇌ butanal + CoA + NADP(+) in the intracellular. butanal:NADP+ oxidoreductase (CoA-acylating) (EC 1.2.1.10, 1.2.1.57), no gene assigned. KEGG R01173.
- H(+) + NADH(2-) + (R)-acetoin ⇌ (R,R)-butane-2,3-diol + NAD(+) in the intracellular. (R,R)-Butane-2,3-diol:NAD+ oxidoreductase (EC 1.1.1.4), encoded by LSA_01410. KEGG R02946.
- H(+) + NADH(2-) + butane-2,3-dione ⇌ (R)-acetoin + NAD(+) in the intracellular. (R)-Acetoin:NAD+ oxidoreductase (EC 1.1.1.303, 1.1.1.4, 1.1.1.5), encoded by LSA_01410. KEGG R02855.

Subsystem: Butanoate metabolism